One subsystem of 212042.8 (emmamglass/PATHGENN), a genome-scale metabolic model of Anaplasma phagocytophilum str. HZ: 8 reactions and 10 genes.
The model file names no subsystems; reactions are grouped by the subsystem or pathway that their identifiers have in BiGG, VMH, KEGG or MetaCyc, so a group may be only a fragment of its pathway.
The model names genes by KEGG entries, such as chyo:CHH_0674. These are probably homologs, not this organism's own genes.

reaction | equation | compartment | EC | gene rule | PMID
O-Phospho-L-homoserine phospho-lyase (adding water) | O-Phospho-L-homoserine + H2O → L-Threonine + Phosphate | cytosol | 4.2.3.1, 4.2.99.2 | chyo:CHH_0674 | -
Cdp-Diacylglycerol:L-Serine 3-Phosphatidyltransferase | L-Serine + CDP-diacylglycerol ⇌ CMP + H+ + ps_BS | cytosol | 2.7.8.8 | apy:YYU_02625 | -
5,10-Methylenetetrahydrofolate:glycine hydroxymethyltransferase | L-Serine + Tetrahydrofolate ⇌ H2O + Glycine + 5-10-Methylenetetrahydrofolate | cytosol | 2.1.2.1 | aph:APH_0154 | -
5-aminolevulinate synthase | Glycine + H+ + Succinyl-CoA ⇌ CoA + CO2 + 5-Aminolevulinate | cytosol | 2.3.1.37 | aph:APH_1243 | -
S-Aminomethyldihydrolipoylprotein:(6S)-Tetrahydrofolate Aminomethyltransferase (Ammonia-Forming) | S-Aminomethyldihydrolipoylprotein + Tetrahydrofolate ⇌ NH3 + 5-10-Methylenetetrahydrofolate + Dihydrolipolprotein | cytosol | 2.1.2.10 | mym:A176_000558 | -
dihydrolipoylprotein:NAD+ oxidoreductase | Dihydrolipolprotein + NAD ⇌ Lipoylprotein + NADH + H+ | cytosol | 1.8.1.4 | aph:APH_0065 or aph:APH_0393 | -
Aspartate-Semialdehyde Dehydrogenase | 4-Phospho-L-aspartate + NADPH + H+ ⇌ L-Aspartate4-semialdehyde + NADP + Phosphate | cytosol | 1.2.1.11 | kci:CKCE_0405 or aph:APH_1346 | -
Aminoacetone:Oxygen Oxidoreductase(Deaminating) | Aminoacetone + H2O + O2 → 2-Oxopropanal + NH3 + H2O2 | cytosol | 1.4.3.21, 1.4.3.4 | halc:EY643_07630 | -

Genes: aph:APH_0065, aph:APH_0393, chyo:CHH_0674, apy:YYU_02625, aph:APH_0154, aph:APH_1243, kci:CKCE_0405, aph:APH_1346, mym:A176_000558, halc:EY643_07630

Subsystem: Glycine, serine and threonine metabolism